NAD/NADP Cofactor Biosynthesis in an organism or community that the file does not name
Subsystem of 2015_07_15_model (marichards/methanococcus), a genome-scale metabolic model of an organism or community that the file does not name. It holds 9 reactions and 6 genes.

1. quinolinate synthase (rxn02988_c0), EC 2.5.1.72
   Iminoaspartate + Glycerone-phosphate => H + 2 H2O + Phosphate + Quinolinate  (cytosol)
   Genes: mmp1242

2. Nicotinate-nucleotide:pyrophosphate phosphoribosyltransferase (rxn02402_c0), EC 2.4.2.19
   2 H + Quinolinate + PRPP => CO2 + PPi + Nicotinate_ribonucleotide  (cytosol)
   Genes: mmp0877

3. ATP:nicotinamide-nucleotide adenylyltransferase (rxn02155_c0), EC 2.7.7.1, 2.7.7.18
   ATP + Nicotinate_ribonucleotide => PPi + Deamido-NAD  (cytosol)

4. Deamino-NAD+:ammonia ligase (AMP-forming) (rxn00138_c0), EC 6.3.1.5
   ATP + NH3 + Deamido-NAD => NAD + PPi + AMP  (cytosol)
   Genes: mmp1349

5. NAD kinase (dTTP) (rxn10060_c0), EC 2.7.1.23
   NAD + TTP <=> NADP + dTDP  (cytosol)
   Genes: mmp1489

6. ADPribose ribophosphohydrolase (rxn00775_c0), EC 3.6.1.13
   H2O + ADPribose => ribose-5-phosphate + AMP  (cytosol)
   Genes: mmp0339

7. ATP:nicotinamide-nucleotide adenylyltransferase (rxn00105_c0), EC 2.7.7.1, 2.7.7.18
   ATP + Nicotinamide_ribonucleotide <=> NAD + PPi  (cytosol)
   Genes: mmp1578

8. ATP:NAD+ 2'-phosphotransferase (rxn00077_c0), EC 2.7.1.23
   NAD + ATP <=> NADP + ADP  (cytosol)
   Genes: mmp1489

9. Nicotinate D-ribonucleotide:pyrophosphate phosphoribosyltransferase (rxn01265_c0), EC 2.4.2.11
   H + Niacin + PRPP => PPi + Nicotinate_ribonucleotide  (cytosol)

Genes: mmp1242, mmp1489, mmp1349, mmp0339, mmp1578, mmp0877